Biosynthesis of cofactors in Lactiplantibacillus plantarum WCFS1
Subsystem of model_Lplantarum_diamond_auto (BioSystemsUM/merlinv4_paper), a genome-scale metabolic model of Lactiplantibacillus plantarum WCFS1. It holds 73 reactions and 77 genes.

- H2O + 5-Amino-6-(5'-phospho-D-ribitylamino)uracil <-> 5-Amino-6-(1-D-ribitylamino)uracil + Orthophosphate in the inside. 5-Amino-6-(5'-phospho-D-ribitylamino)uracil + H2O <=> 5-Amino-6-(1-D-ribitylamino)uracil + Orthophosphate (EC 3.1.3.104), encoded by lp_2913 or lp_0395 or lp_1876 or lp_0805 or lp_0824. KEGG R07280.
- 5-Amino-6-(1-D-ribitylamino)uracil + L-3,4-Dihydroxybutan-2-one 4-phosphate <-> 2 H2O + 6,7-Dimethyl-8-(D-ribityl)lumazine + Orthophosphate in the inside. 5-Amino-6-(1-D-ribitylamino)uracil + L-3,4-Dihydroxybutan-2-one 4-phosphate <=> 6,7-Dimethyl-8-(D-ribityl)lumazine + 2 H2O + Orthophosphate (EC 2.5.1.78), encoded by lp_1438. KEGG R04457.
- 2 6,7-Dimethyl-8-(D-ribityl)lumazine <-> Riboflavin + 5-Amino-6-(1-D-ribitylamino)uracil in the inside. 2 6,7-Dimethyl-8-(D-ribityl)lumazine <=> Riboflavin + 5-Amino-6-(1-D-ribitylamino)uracil (EC 2.5.1.9), encoded by lp_1436. KEGG R00066.
- 3-Ketopimeloyl-[acp] methyl ester + H+ + NADPH <-> NADP+ + 3-Hydroxypimeloyl-[acp] methyl ester in the inside. 3-Ketopimeloyl-[acp] methyl ester + NADPH + H+ <=> 3-Hydroxypimeloyl-[acp] methyl ester + NADP+ (EC 1.1.1.100), encoded by lp_3033 or lp_1674 or lp_3657 or lp_3500 or lp_3623. KEGG R10120.
- 3-Hydroxypimeloyl-[acp] methyl ester <-> H2O + Enoylpimeloyl-[acp] methyl ester in the inside. 3-Hydroxypimeloyl-[acp] methyl ester <=> Enoylpimeloyl-[acp] methyl ester + H2O (EC 4.2.1.59), encoded by lp_1670. KEGG R10121.
- ATP + Octanoic acid + Lipoyl-carrier protein E2 <-> Diphosphate + AMP + [Lipoyl-carrier protein E2]-N6-octanoyl-L-lysine in the inside. ATP + Octanoic acid + Lipoyl-carrier protein E2 <=> [Lipoyl-carrier protein E2]-N6-octanoyl-L-lysine + AMP + Diphosphate (EC 6.3.1.20), encoded by lp_2734 or lp_2643. KEGG R12429.
- 2-Oxoglutarate + L-Valine <-> L-Glutamate + 3-Methyl-2-oxobutanoic acid in the inside. L-Valine + 2-Oxoglutarate <=> 3-Methyl-2-oxobutanoic acid + L-Glutamate (EC 2.6.1.42, 2.6.1.6), encoded by lp_2390. KEGG R01214.
- H2O + UTP + ATP + L-Glutamine <-> L-Glutamate + ADP + Orthophosphate + CTP in the inside. ATP + UTP + L-Glutamine + H2O <=> ADP + Orthophosphate + CTP + L-Glutamate (EC 6.3.4.2), encoded by lp_0481. KEGG R00573.
- L-Glutamate + ATP + Dihydropteroate <-> ADP + Dihydrofolate + Orthophosphate in the inside. ATP + Dihydropteroate + L-Glutamate <=> ADP + Orthophosphate + Dihydrofolate (EC 6.3.2.17, 6.3.2.12), encoded by lp_3296 or lp_2321. KEGG R02237.
- NADP+ + Dihydrofolate <-> Folate + H+ + NADPH in the inside. Dihydrofolate + NADP+ <=> Folate + NADPH + H+ (EC 1.5.1.3), encoded by lp_2826 or lp_1869. KEGG R02236.
- NAD+ + Dihydrofolate <-> Folate + H+ + NADH in the inside. Dihydrofolate + NAD+ <=> Folate + NADH + H+ (EC 1.5.1.3), encoded by lp_1869 or lp_2826. KEGG R02235.
- 2 NAD+ + Tetrahydrofolate <-> Folate + 2 H+ + 2 NADH in the inside. Tetrahydrofolate + 2 NAD+ <=> Folate + 2 NADH + 2 H+ (EC 1.5.1.3), encoded by lp_1869 or lp_2826. KEGG R00937.
- 2 NADP+ + Tetrahydrofolate <-> Folate + 2 H+ + 2 NADPH in the inside. Tetrahydrofolate + 2 NADP+ <=> Folate + 2 NADPH + 2 H+ (EC 1.5.1.3), encoded by lp_1869 or lp_2826. KEGG R00940.
- NAD+ + Tetrahydrofolate <-> H+ + Dihydrofolate + NADH in the inside. Tetrahydrofolate + NAD+ <=> Dihydrofolate + NADH + H+ (EC 1.5.1.3), encoded by lp_1869 or lp_1870. KEGG R00936.
- NADP+ + Tetrahydrofolate <-> H+ + Dihydrofolate + NADPH in the inside. Tetrahydrofolate + NADP+ <=> Dihydrofolate + NADPH + H+ (EC 1.5.1.3), encoded by lp_1869 or lp_1870. KEGG R00939.
- O-Phospho-4-hydroxy-L-threonine + 2-Oxoglutarate <-> L-Glutamate + 2-Oxo-3-hydroxy-4-phosphobutanoate in the inside. O-Phospho-4-hydroxy-L-threonine + 2-Oxoglutarate <=> 2-Oxo-3-hydroxy-4-phosphobutanoate + L-Glutamate (EC 2.6.1.52), encoded by lp_0204. KEGG R05085.
- L-Glutamate + ATP + tRNA(Glu) <-> Diphosphate + L-Glutamyl-tRNA(Glu) + AMP in the inside. tRNA(Glu) + L-Glutamate + ATP <=> L-Glutamyl-tRNA(Glu) + Diphosphate + AMP (EC 6.1.1.17, 6.1.1.24), encoded by lp_0609. KEGG R05578.
- H2O + 2 ATP + HCO3- + L-Glutamine <-> L-Glutamate + Carbamoyl phosphate + 2 ADP + Orthophosphate in the inside. 2 ATP + L-Glutamine + HCO3- + H2O <=> 2 ADP + Orthophosphate + L-Glutamate + Carbamoyl phosphate (EC 6.3.5.5), encoded by lp_1784 or lp_0526 or lp_2701 or lp_0527 or lp_2700 or lp_1783. KEGG R00575.
- L-Glutamate + ATP + Tetrahydrofolate <-> THF-L-glutamate + ADP + Orthophosphate in the inside. ATP + Tetrahydrofolate + L-Glutamate <=> ADP + Orthophosphate + THF-L-glutamate (EC 6.3.2.17), encoded by lp_2321 or lp_3296. KEGG R00942.
- L-Aspartate + Carbamoyl phosphate <-> N-Carbamoyl-L-aspartate + Orthophosphate in the inside. Carbamoyl phosphate + L-Aspartate <=> Orthophosphate + N-Carbamoyl-L-aspartate (EC 2.1.3.2), encoded by lp_2703. KEGG R01397.
- (S)-Dihydroorotate + H2O <-> N-Carbamoyl-L-aspartate in the inside. (S)-Dihydroorotate + H2O <=> N-Carbamoyl-L-aspartate (EC 3.5.2.3), encoded by lp_2702. KEGG R01993.
- ATP + CDP <-> ADP + CTP in the inside. ATP + CDP <=> ADP + CTP (EC 2.7.4.6), encoded by lp_0242. KEGG R00570.
- UTP + Ammonia + ATP <-> ADP + Orthophosphate + CTP in the inside. ATP + UTP + Ammonia <=> ADP + Orthophosphate + CTP (EC 6.3.4.2), encoded by lp_0481. KEGG R00571.
- H2O + 3-Aminopropanal + NAD+ <-> H+ + beta-Alanine + NADH in the inside. 3-Aminopropanal + NAD+ + H2O <=> beta-Alanine + NADH + H+ (EC 1.2.1.19, 1.2.1.5, 1.2.1.3), encoded by lp_1665. KEGG R00904.
- L-Aspartate <-> beta-Alanine + CO2 in the inside. L-Aspartate <=> beta-Alanine + CO2 (EC 4.1.1.15, 4.1.1.11), encoded by lp_0579. KEGG R00489.
- L-Cysteine + [Enzyme]-cysteine <-> L-Alanine + [Enzyme]-S-sulfanylcysteine in the inside. [Enzyme]-cysteine + L-Cysteine <=> [Enzyme]-S-sulfanylcysteine + L-Alanine (EC 2.8.1.7), encoded by lp_1470 or lp_2326. KEGG R07460.
- Orotidine 5'-phosphate <-> UMP + CO2 in the inside. Orotidine 5'-phosphate <=> UMP + CO2 (EC 4.1.1.23), encoded by lp_2698. KEGG R00965.
- ATP + UMP <-> ADP + UDP in the inside. ATP + UMP <=> ADP + UDP (EC 2.7.4.4, 2.7.4.22, 2.7.4.14), encoded by lp_2053. KEGG R00158.
- 2-Amino-3-oxo-4-phosphonooxybutyrate <-> 3-Amino-2-oxopropyl phosphate + CO2 in the inside. 2-Amino-3-oxo-4-phosphonooxybutyrate <=> 3-Amino-2-oxopropyl phosphate + CO2 (EC 1.1.1.262), no gene assigned. KEGG R07406.
- Pantothenate + ATP <-> ADP + D-4'-Phosphopantothenate in the inside. ATP + Pantothenate <=> ADP + D-4'-Phosphopantothenate (EC 2.7.1.33), encoded by lp_0913. KEGG R03018.
- 7,8-Dihydroneopterin <-> Glycolaldehyde + 6-(Hydroxymethyl)-7,8-dihydropterin in the inside. 7,8-Dihydroneopterin <=> Glycolaldehyde + 6-(Hydroxymethyl)-7,8-dihydropterin (EC 4.1.2.25), encoded by lp_3299. KEGG R03504.
- 6-(Hydroxymethyl)-7,8-dihydropterin + 4-Aminobenzoate <-> H2O + Dihydropteroate in the inside. 6-(Hydroxymethyl)-7,8-dihydropterin + 4-Aminobenzoate <=> Dihydropteroate + H2O (EC 2.5.1.15), encoded by lp_3294. KEGG R03066.
- 6-Hydroxymethyl-7,8-dihydropterin diphosphate + 4-Aminobenzoate <-> Diphosphate + Dihydropteroate in the inside. 6-Hydroxymethyl-7,8-dihydropterin diphosphate + 4-Aminobenzoate <=> Diphosphate + Dihydropteroate (EC 2.5.1.15), encoded by lp_3294. KEGG R03067.
- ATP + Thiamine <-> AMP + Thiamin diphosphate in the inside. ATP + Thiamine <=> AMP + Thiamin diphosphate (EC 2.7.6.2), encoded by lp_1622. KEGG R00619.
- ATP + NAD+ <-> ADP + NADP+ in the inside. ATP + NAD+ <=> ADP + NADP+ (EC 2.7.1.23), encoded by lp_2222. KEGG R00104.
- Diphosphate + Orotidine 5'-phosphate <-> Orotate + 5-Phospho-alpha-D-ribose 1-diphosphate in the inside. Orotidine 5'-phosphate + Diphosphate <=> Orotate + 5-Phospho-alpha-D-ribose 1-diphosphate (EC 2.4.2.10), encoded by lp_2697. KEGG R01870.
- Diphosphate + ADP + Orthophosphate + Nicotinate D-ribonucleotide <-> H2O + Nicotinate + H+ + ATP + 5-Phospho-alpha-D-ribose 1-diphosphate in the inside. Nicotinate D-ribonucleotide + Diphosphate + ADP + Orthophosphate <=> Nicotinate + 5-Phospho-alpha-D-ribose 1-diphosphate + ATP + H2O + H+ (EC 6.3.4.21), encoded by lp_2771 or lp_0565. KEGG R01724.
- (S)-Dihydroorotate + Fumarate <-> Orotate + Succinate in the inside. (S)-Dihydroorotate + Fumarate <=> Orotate + Succinate (EC 1.3.98.1), encoded by lp_2699. KEGG R01867.
- H2O + N1-(5-Phospho-alpha-D-ribosyl)-5,6-dimethylbenzimidazole <-> alpha-Ribazole + Orthophosphate in the inside. N1-(5-Phospho-alpha-D-ribosyl)-5,6-dimethylbenzimidazole + H2O <=> alpha-Ribazole + Orthophosphate (EC 3.1.3.73), encoded by lp_0971. KEGG R04594.
- ATP + Pyridoxal <-> ADP + Pyridoxal phosphate in the inside. ATP + Pyridoxal <=> ADP + Pyridoxal phosphate (EC 2.7.1.35), encoded by lp_0863. KEGG R00174.
- Oxygen + Pyridoxine phosphate <-> Pyridoxal phosphate + Hydrogen peroxide in the inside. Pyridoxine phosphate + Oxygen <=> Hydrogen peroxide + Pyridoxal phosphate (EC 1.4.3.5), encoded by lp_0030. KEGG R00278.
- 4-Amino-5-hydroxymethyl-2-methylpyrimidine + ATP <-> ADP + 4-Amino-2-methyl-5-(phosphooxymethyl)pyrimidine in the inside. ATP + 4-Amino-5-hydroxymethyl-2-methylpyrimidine <=> ADP + 4-Amino-2-methyl-5-(phosphooxymethyl)pyrimidine (EC 2.7.1.49), encoded by lp_0114. KEGG R03471.
- ATP + 4-Amino-2-methyl-5-(phosphooxymethyl)pyrimidine <-> ADP + 4-Amino-5-hydroxymethyl-2-methylpyrimidine diphosphate in the inside. ATP + 4-Amino-2-methyl-5-(phosphooxymethyl)pyrimidine <=> ADP + 4-Amino-5-hydroxymethyl-2-methylpyrimidine diphosphate (EC 2.7.4.7), encoded by lp_0114. KEGG R04509.
- 4-Amino-5-hydroxymethyl-2-methylpyrimidine diphosphate + 2-(2-Carboxy-4-methylthiazol-5-yl)ethyl phosphate <-> Diphosphate + Thiamin monophosphate + CO2 in the inside. 4-Amino-5-hydroxymethyl-2-methylpyrimidine diphosphate + 2-(2-Carboxy-4-methylthiazol-5-yl)ethyl phosphate <=> Thiamin monophosphate + Diphosphate + CO2 (EC 2.5.1.3), encoded by lp_0115. KEGG R10712.
- 4-Methyl-5-(2-phosphooxyethyl)thiazole + 4-Amino-5-hydroxymethyl-2-methylpyrimidine diphosphate <-> Diphosphate + Thiamin monophosphate in the inside. 4-Amino-5-hydroxymethyl-2-methylpyrimidine diphosphate + 4-Methyl-5-(2-phosphooxyethyl)thiazole <=> Diphosphate + Thiamin monophosphate (EC 2.5.1.3), encoded by lp_0115. KEGG R03223.
- NAD+ + Reduced FMN <-> H+ + NADH + FMN in the inside. Reduced FMN + NAD+ <=> FMN + NADH + H+ (EC 1.5.1.42, 1.5.1.39, 1.5.1.36, 1.5.1.41), encoded by lp_2733. KEGG R05705.
- Tetrahydrobiopterin + NADP+ <-> H+ + NADPH + 7,8-Dihydrobiopterin in the inside. Tetrahydrobiopterin + NADP+ <=> 7,8-Dihydrobiopterin + NADPH + H+ (EC 1.5.1.33, 1.5.1.3), encoded by lp_2826 or lp_1869. KEGG R11765.
- Diphosphate + S-Adenosyl-L-methionine + Orthophosphate <-> H2O + L-Methionine + ATP in the inside. Orthophosphate + Diphosphate + S-Adenosyl-L-methionine <=> ATP + L-Methionine + H2O (EC 2.5.1.6), encoded by lp_1301. KEGG R00177.
- S-Adenosyl-L-methionine + Demethylmenaquinol <-> Menaquinol + S-Adenosyl-L-homocysteine in the inside. Demethylmenaquinol + S-Adenosyl-L-methionine <=> Menaquinol + S-Adenosyl-L-homocysteine (EC 2.1.1.163), encoded by lp_3431. KEGG R09736.
- (R)-Pantoate + NADP+ <-> H+ + NADPH + 2-Dehydropantoate in the inside. (R)-Pantoate + NADP+ <=> 2-Dehydropantoate + NADPH + H+ (EC 1.1.1.169), encoded by lp_2788 or lp_2532. KEGG R02472.
- H2O + (8S)-3',8-Cyclo-7,8-dihydroguanosine 5'-triphosphate <-> Diphosphate + Precursor Z in the inside. (8S)-3',8-Cyclo-7,8-dihydroguanosine 5'-triphosphate + H2O <=> Precursor Z + Diphosphate (EC 4.6.1.17), encoded by lp_1492. KEGG R11372.
- Glycine + H2O + 5,10-Methylenetetrahydrofolate <-> L-Serine + Tetrahydrofolate in the inside. 5,10-Methylenetetrahydrofolate + Glycine + H2O <=> Tetrahydrofolate + L-Serine (EC 2.1.2.1), encoded by lp_2375. KEGG R00945.
- ATP + Formate + Tetrahydrofolate <-> ADP + Orthophosphate + 10-Formyltetrahydrofolate in the inside. Tetrahydrofolate + Formate + ATP <=> ADP + Orthophosphate + 10-Formyltetrahydrofolate (EC 6.3.4.3), encoded by lp_1779. KEGG R00943.
- 2 H+ + Fe-coproporphyrin III <-> Coproporphyrin III + Fe2+ in the inside. Fe-coproporphyrin III + 2 H+ <=> Coproporphyrin III + Fe2+ (EC 4.99.1.9), encoded by lp_1296. KEGG R11329.
- ATP + Nicotinate D-ribonucleotide <-> Diphosphate + Deamino-NAD+ in the inside. ATP + Nicotinate D-ribonucleotide <=> Diphosphate + Deamino-NAD+ (EC 2.7.7.18, 2.7.7.1), encoded by lp_1530. KEGG R03005.
- Ammonia + ATP + Deamino-NAD+ <-> Diphosphate + AMP + NAD+ in the inside. ATP + Deamino-NAD+ + Ammonia <=> AMP + Diphosphate + NAD+ (EC 6.3.1.5, 6.3.5.1), encoded by lp_0566. KEGG R00189.
- ATP + Pyruvate <-> Phosphoenolpyruvate + ADP in the inside. ATP + Pyruvate <=> ADP + Phosphoenolpyruvate (EC 2.7.1.40), encoded by lp_1897. KEGG R00200.
- D-Mannose 6-phosphate <-> beta-D-Fructose 6-phosphate in the inside. D-Mannose 6-phosphate <=> beta-D-Fructose 6-phosphate (EC 5.3.1.8), encoded by lp_2384. KEGG R01819.
- Adenylated molybdopterin + Molybdate <-> Molybdoenzyme molybdenum cofactor + H2O + AMP in the inside. Adenylated molybdopterin + Molybdate <=> Molybdoenzyme molybdenum cofactor + AMP + H2O (EC 2.10.1.1), encoded by lp_1494. KEGG R09735.
- NAD+ + Retinol <-> H+ + Retinal + NADH in the inside. Retinol + NAD+ <=> Retinal + NADH + H+ (EC 1.1.1.105, 1.1.1.1), encoded by lp_3054 or lp_3662 or lp_1665. KEGG R02124.
- H2O + GTP <-> 7,8-Dihydroneopterin 3'-triphosphate + Formate in the inside. GTP + H2O <=> 7,8-Dihydroneopterin 3'-triphosphate + Formate (EC 3.5.4.16), encoded by lp_3297. KEGG R00424.
- ATP + Pyridoxine <-> ADP + Pyridoxine phosphate in the inside. ATP + Pyridoxine <=> ADP + Pyridoxine phosphate (EC 2.7.1.35), encoded by lp_0863. KEGG R01909.
- H+ + 3-Ketoglutaryl-[acp] methyl ester + NADPH <-> NADP+ + 3-Hydroxyglutaryl-[acp] methyl ester in the inside. 3-Ketoglutaryl-[acp] methyl ester + NADPH + H+ <=> 3-Hydroxyglutaryl-[acp] methyl ester + NADP+ (EC 1.1.1.100), encoded by lp_3033 or lp_1674 or lp_3657 or lp_3500 or lp_3623. KEGG R10116.
- 3-Hydroxyglutaryl-[acp] methyl ester <-> H2O + Enoylglutaryl-[acp] methyl ester in the inside. 3-Hydroxyglutaryl-[acp] methyl ester <=> Enoylglutaryl-[acp] methyl ester + H2O (EC 4.2.1.59), encoded by lp_1670. KEGG R10117.
- Pantetheine 4'-phosphate + ATP <-> Diphosphate + Dephospho-CoA in the inside. ATP + Pantetheine 4'-phosphate <=> Diphosphate + Dephospho-CoA (EC 2.7.7.3), encoded by lp_2133. KEGG R03035.
- ATP + Dephospho-CoA <-> ADP + CoA in the inside. ATP + Dephospho-CoA <=> ADP + CoA (EC 2.7.1.24), encoded by lp_1510. KEGG R00130.
- ATP + UDP <-> UTP + ADP in the inside. ATP + UDP <=> ADP + UTP (EC 2.7.4.6), encoded by lp_0242. KEGG R00156.
- D-Glucose 1-phosphate + UTP <-> Diphosphate + UDP-glucose in the inside. UTP + D-Glucose 1-phosphate <=> Diphosphate + UDP-glucose (EC 2.7.7.64, 2.7.7.9), encoded by lp_0757. KEGG R00289.
- 5-(2-Hydroxyethyl)-4-methylthiazole + ATP <-> 4-Methyl-5-(2-phosphooxyethyl)thiazole + ADP in the inside. ATP + 5-(2-Hydroxyethyl)-4-methylthiazole <=> ADP + 4-Methyl-5-(2-phosphooxyethyl)thiazole (EC 2.7.1.50), encoded by lp_0113. KEGG R04448.
- AMP + ATP <-> 2 ADP in the inside. ATP + AMP <=> 2 ADP (EC 2.7.4.3), encoded by lp_1058. KEGG R00127.
- L-Aspartate + GTP + IMP <-> N6-(1,2-Dicarboxyethyl)-AMP + GDP + Orthophosphate in the inside. GTP + IMP + L-Aspartate <=> GDP + Orthophosphate + N6-(1,2-Dicarboxyethyl)-AMP (EC 6.3.4.4), encoded by lp_3270. KEGG R01135.
- N6-(1,2-Dicarboxyethyl)-AMP <-> AMP + Fumarate in the inside. N6-(1,2-Dicarboxyethyl)-AMP <=> Fumarate + AMP (EC 4.3.2.2), encoded by lp_3269. KEGG R01083.
- NAD+ + FADH2 <-> H+ + FAD + NADH in the inside. FADH2 + NAD+ <=> FAD + NADH + H+ (EC 1.5.1.45, 1.5.1.36, 1.5.1.37), encoded by lp_2733. KEGG R09748.